One subsystem of AGORA2 Escherichia coli DEC13D, a genome-scale metabolic model of Escherichia coli DEC13D, version 2.01: 8 reactions and 15 genes.

- 4-Aminobutanal + H2O + NAD+ => 4-Aminobutanoate + 2 H+ + NADH in the cytosol. Aminobutyraldehyde Dehydrogenase (EC 1.2.1.-, 1.2.1.19, 1.2.1.3), encoded by (WP_001075690.1 or WP_000153500.1 or WP_000183978.1) or (WP_000799956.1 or BE23_RS05530 or WP_001289162.1).
- 4-Aminobutanal + H2O + NADP+ <=> 4-Aminobutanoate + 2 H+ + NADPH in the cytosol. 4-Aminobutyraldehyde:nad[c]+ oxidoreductase (EC 1.2.1.3), encoded by WP_000183978.1 or WP_001075690.1 or WP_000153500.1.
- L-aspartate + H+ => beta-alanine + CO2 in the cytosol. Aspartate 1-Decarboxylase (EC 4.1.1.11, 4.1.1.15), encoded by 868199.3.198.peg.
- Anserine + H2O <=> 3-Methylhistidine + beta-alanine in the cytosol. beta-Alanyl-N(pai)-methyl-L-histidine hydrolase, encoded by WP_000444561.1.
- beta-Alanopine + H2O + NAD+ <=> beta-alanine + H+ + NADH + Pyruvate in the cytosol. N-(D-1-carboxyethyl)-beta-alanine:NAD+ oxidoreductase(beta-alanine-forming), encoded by WP_000624375.1 or BE23_RS22695.
- H2O + N-Acetyl-beta-alanine <=> Acetate + beta-alanine in the cytosol. N-Acetyl-beta-alanine amidohydrolase, encoded by BE23_RS19790 or WP_000271170.1 or WP_001324786.1.
- beta-Alanyl-CoA <=> H+ + Ammonium + acryloyl-CoA(4-) in the cytosol. beta-Alanyl-CoA cmmonia-lyase, encoded by WP_001230082.1 or BE23_RS02615.
- beta-Aminopropion aldehyde + H2O + NAD+ => beta-alanine + 2 H+ + NADH in the cytosol. Beta-Aminopropion Aldehyde:NAD+ Oxidoreductase, encoded by WP_000183978.1 or WP_000153500.1 or WP_001075690.1.

Genes: WP_001075690.1, WP_000153500.1, WP_000183978.1, WP_000799956.1, BE23_RS05530, WP_001289162.1, 868199.3.198.peg, WP_001230082.1, BE23_RS02615, WP_000444561.1, WP_000624375.1, BE23_RS22695, BE23_RS19790, WP_000271170.1, WP_001324786.1

Subsystem: Beta-alanine metabolism